AGORA2 Prevotella denticola DSM20614: Peptide metabolism
Organism: Prevotella denticola DSM20614
18 reactions and 4 genes.
Reactions are grouped by the subsystem they have in other AGORA2 strains.

reaction | equation | compartment | EC | gene rule | PMID
ALAASP1c: Hydrolysis of L-alanyl-L-aspartate | L-alanyl-L-aspartate + H2O <-> L-alanine + L-aspartate | cytoplasm | 3.4.11.23 | g.207238.CDS.1250 or g.207238.CDS.1431 or g.207238.CDS.363 or g.207238.CDS.1367 | -
ALAGLN1c: Hydrolysis of L-alanyl-L-glutamine | L-alanyl-L-glutamine + H2O <-> L-alanine + L-glutamine | cytoplasm | 3.4.11.23 | g.207238.CDS.1431 or g.207238.CDS.1250 or g.207238.CDS.1367 or g.207238.CDS.363 | -
ALAGLU1c: Hydrolysis of L-alanyl-L-glutamate | L-alanyl-L-glutamate + H2O <-> L-alanine + L-glutamate | cytoplasm | 3.4.11.23 | g.207238.CDS.1431 or g.207238.CDS.1250 or g.207238.CDS.363 or g.207238.CDS.1367 | -
ALAGLY1c: Hydrolysis of L-alanylglycine | L-alanylglycine + H2O <-> L-alanine + Glycine | cytoplasm | 3.4.11.23 | g.207238.CDS.1431 or g.207238.CDS.1250 or g.207238.CDS.1367 or g.207238.CDS.363 | -
ALAHIS1c: Hydrolysis of L-alanyl-L-histidine | L-alanyl-L-histidine + H2O <-> L-alanine + L-histidine | cytoplasm | 3.4.11.23 | g.207238.CDS.1431 or g.207238.CDS.1250 or g.207238.CDS.1367 or g.207238.CDS.363 | -
ALALEU1c: Hydrolysis of L-alanyl-L-leucine | L-alanyl-L-leucine + H2O <-> L-alanine + L-leucine | cytoplasm | 3.4.11.23 | g.207238.CDS.1431 or g.207238.CDS.1250 or g.207238.CDS.363 or g.207238.CDS.1367 | -
ALATHR1c: Hydrolysis of L-alanyl-L-threonine | L-alanyl-L-threonine + H2O <-> L-alanine + L-threonine | cytoplasm | 3.4.11.23 | g.207238.CDS.1431 or g.207238.CDS.1250 or g.207238.CDS.363 or g.207238.CDS.1367 | -
METALA1c: Hydrolysis of L-methionyl-L-alanine | H2O + L-methionyl-L-alanine <-> L-alanine + L-methionine | cytoplasm | 3.4.11.23 | g.207238.CDS.1250 or g.207238.CDS.1431 or g.207238.CDS.363 or g.207238.CDS.1367 | -
GLYMET1c: Hydrolysis of Glycyl-L-methionine | Glycyl-L-methionine + H2O <-> Glycine + L-methionine | cytoplasm | 3.4.11.23 | g.207238.CDS.1250 or g.207238.CDS.1431 or g.207238.CDS.1367 or g.207238.CDS.363 | -
GLYASN1c: Hydrolysis of Glycyl-L-asparagine | Glycyl-L-asparagine + H2O <-> L-asparagine + Glycine | cytoplasm | 3.4.11.23 | g.207238.CDS.1250 or g.207238.CDS.1431 or g.207238.CDS.363 or g.207238.CDS.1367 | -
GLYASP1c: Hydrolysis of Glycyl-L-aspartate | Glycyl-L-aspartate + H2O <-> L-aspartate + Glycine | cytoplasm | 3.4.11.23 | g.207238.CDS.1431 or g.207238.CDS.1250 or g.207238.CDS.1367 or g.207238.CDS.363 | -
GLYGLN1c: Hydrolysis of Glycyl-L-glutamine | Glycyl-L-glutamine + H2O <-> L-glutamine + Glycine | cytoplasm | 3.4.11.23 | g.207238.CDS.1431 or g.207238.CDS.1250 or g.207238.CDS.363 or g.207238.CDS.1367 | -
GLYGLU1c: Hydrolysis of Glycyl-L-glutamate | Glycyl-L-glutamate + H2O <-> L-glutamate + Glycine | cytoplasm | 3.4.11.23 | g.207238.CDS.1431 or g.207238.CDS.1250 or g.207238.CDS.1367 or g.207238.CDS.363 | -
GLYLEUHYDROc: Hydrolysis of Glycylleucine | Glycylleucine + H2O <-> Glycine + L-leucine | cytoplasm | 3.4.11.2 | g.207238.CDS.1431 or g.207238.CDS.1250 or g.207238.CDS.363 or g.207238.CDS.1367 | -
GLYPHEHYc: Hydrolysis of Glycylphenylalanine | Glycylphenylalanine + H2O <-> Glycine + L-phenylalanine | cytoplasm | 3.4.11.2 | g.207238.CDS.1431 or g.207238.CDS.1250 or g.207238.CDS.363 or g.207238.CDS.1367 | -
GLYPROPRO1c: Hydrolysis of Prolylglycine | Glycylproline + H2O <-> Glycine + L-proline | cytoplasm | 3.4.13.18 | g.207238.CDS.1431 or g.207238.CDS.1250 or g.207238.CDS.1367 or g.207238.CDS.363 | -
GLYTYR1c: Hydrolysis of Glycyl-L-tyrosine | Glycyl-L-tyrosine + H2O <-> Glycine + L-tyrosine | cytoplasm | 3.4.11.23 | g.207238.CDS.1250 or g.207238.CDS.1431 or g.207238.CDS.363 or g.207238.CDS.1367 | -
AMPTASEGC: Gly-Cys aminopeptidase | Gly-Cys + H2O -> L-cysteine + Glycine | cytoplasm | - | g.207238.CDS.1250 or g.207238.CDS.1431 or g.207238.CDS.363 or g.207238.CDS.1367 | -